Eggerthella lenta DSM 11767 (maitevs/proyecto_redes): Cysteine Metabolism
Organism: Eggerthella lenta
3 reactions and 10 genes.
The model file names no subsystems; reactions are grouped by the subsystem or pathway that their identifiers have in BiGG, VMH, KEGG or MetaCyc, so a group may be only a fragment of its pathway.

1. Cysteine synthase, EC 2.5.1.47, 2.5.1.65
   O-Acetylserine + Hydrosulfide -> Acetate + L-cysteine + H+  (cytosol)
   Genes: Eggerthella_lenta_DSM11767_CDS_2647_CDS or Eggerthella_lenta_DSM11767_CDS_2647

2. Alanyl Aminopeptidase (Cys-Gly), EC 3.4.11.1, 3.4.11.2, 3.4.11.23
   L-cysteinylglycine + H2O -> L-cysteine + Glycine  (cytosol)
   Genes: Eggerthella_lenta_DSM11767_CDS_826_CDS or Eggerthella_lenta_DSM11767_CDS_1248 or Eggerthella_lenta_DSM11767_CDS_1248_CDS or Eggerthella_lenta_DSM11767_CDS_826 or Eggerthella_lenta_DSM11767_CDS_2254 or Eggerthella_lenta_DSM11767_CDS_2254_CDS or Eggerthella_lenta_DSM11767_CDS_1784 or Eggerthella_lenta_DSM11767_CDS_1784_CDS

3. 3', 5'-Bisphosphate Nucleotidase, EC 3.1.3.7, 3.1.3.97
   H2O + Adenosine 3,5-bismonophosphate(4-) -> AMP + phosphate  (cytosol)

Genes: Eggerthella_lenta_DSM11767_CDS_2647_CDS, Eggerthella_lenta_DSM11767_CDS_2647, Eggerthella_lenta_DSM11767_CDS_826_CDS, Eggerthella_lenta_DSM11767_CDS_1248, Eggerthella_lenta_DSM11767_CDS_1248_CDS, Eggerthella_lenta_DSM11767_CDS_826, Eggerthella_lenta_DSM11767_CDS_2254, Eggerthella_lenta_DSM11767_CDS_2254_CDS, Eggerthella_lenta_DSM11767_CDS_1784, Eggerthella_lenta_DSM11767_CDS_1784_CDS